# Cardiolipin Biosynthesis CL(i-15:0/21:0/i-24:0/a-25:0) (SMP0253227)

Organism: Homo sapiens
Category: Metabolite Pathway / Metabolic

## Summary
Cardiolipin (CL) is an important component of the inner mitochondrial membrane where it constitutes about 20% of the total lipid composition. It is essential for the optimal function of numerous enzymes that are involved in mitochondrial energy metabolism (Wikipedia). Cardiolipin biosynthesis occurs mainly in the mitochondria, but there also exists an alternative synthesis route for CDP-diacylglycerol that takes place in the endoplasmic reticulum. This second route may supplement this pathway. All membrane-localized enzymes are coloured dark green in the image. First, dihydroxyacetone phosphate (or glycerone phosphate) from glycolysis is used by the cytosolic enzyme glycerol-3-phosphate dehydrogenase [NAD(+)] to synthesize sn-glycerol 3-phosphate. Second, the mitochondrial outer membrane enzyme glycerol-3-phosphate acyltransferase esterifies an acyl-group to the sn-1 position of sn-glycerol 3-phosphate to form 1-acyl-sn-glycerol 3-phosphate (lysophosphatidic acid or LPA). Third, the enzyme 1-acyl-sn-glycerol-3-phosphate acyltransferase converts LPA into phosphatidic acid (PA or 1,2-diacyl-sn-glycerol 3-phosphate) by esterifying an acyl-group to the sn-2 position of the glycerol backbone. PA is then transferred to the inner mitochondrial membrane to continue cardiolipin synthesis. Fourth, magnesium-dependent phosphatidate cytidylyltransferase catalyzes the conversion of PA into CDP-diacylglycerol. Fifth, CDP-diacylglycerol--glycerol-3-phosphate 3-phosphatidyltransferase synthesizes phosphatidylglycerophosphate (PGP). Sixth, phosphatidylglycerophosphatase and protein-tyrosine phosphatase dephosphorylates PGP to form phosphatidylglycerol (PG). Last, cardiolipin synthase catalyzes the synthesis of cardiolipin by transferring a phosphatidyl group from a second CDP-diacylglycerol to PG. It requires a divalent metal cation cofactor.

## Proteins
Glycerol-3-phosphate dehydrogenase [NAD(+)], cytoplasmic (GPD1, P21695); 1-Acyl-sn-glycerol-3-phosphate acyltransferase epsilon (AGPAT5, Q9NUQ2); Phosphatidate cytidylyltransferase 2 (CDS2, O95674); CDP-diacylglycerol--glycerol-3-phosphate 3-phosphatidyltransferase, mitochondrial (PGS1, Q32NB8); Phosphatidylglycerophosphatase and protein-tyrosine phosphatase 1 (PTPMT1, Q8WUK0); Cardiolipin synthase (CRLS1, Q9UJA2); Glycerol-3-phosphate acyltransferase

## Genes in the diagram
GPAM

## Metabolites
CDP-DG(i-24:0/a-25:0); Coenzyme A; Cytidine monophosphate; Cytidine triphosphate; Dihydroxyacetone phosphate; Glycerol 3-phosphate; Heneicosanoyl-CoA; Hydrogen Ion; Isopentadecanoyl-CoA; LysoPA(i-15:0/0:0); NAD; NADH; PG(16:0/16:0); Phosphate; Pyrophosphate; Water

## Reactions among these elements
1. Dihydroxyacetone phosphate + NADH => Glycerol 3-phosphate + NAD; catalyst: Glycerol-3-phosphate dehydrogenase [NAD(+)], cytoplasmic (GPD1)
2. Isopentadecanoyl-CoA + Glycerol 3-phosphate => Coenzyme A + LysoPA(i-15:0/0:0); catalyst: Glycerol-3-phosphate acyltransferase

## References
PMID 16678169, PMID 21173190, PMID 22409430, PMID 16460752, PMID 24549054, PMID 7772607, PMID 14702039, PMID 17974005